Lysine biosynthesis - Helicobacter pylori oki422
KEGG pathway hpyf00300
Organism: Helicobacter pylori oki422 (Prokaryotes > Bacteria > Campylobacterota > Helicobacter)
Projected from a reference pathway through KEGG orthologs, so not all of it need apply to this organism.
Class: Metabolism > Amino acid metabolism

## Lysine biosynthesis, succinyl-DAP pathway, aspartate => lysine (module M00016, partly present)
1) L-Aspartate => 4-Phospho-L-aspartate. ATP + L-Aspartate <=> ADP + 4-Phospho-L-aspartate (R00480, EC 2.7.2.4). Catalysed by aspartate kinase: HPOKI422_06550.
2) 4-Phospho-L-aspartate => L-Aspartate 4-semialdehyde. L-Aspartate 4-semialdehyde + Orthophosphate + NADP+ <=> 4-Phospho-L-aspartate + NADPH + H+ (R02291, EC 1.2.1.11). Catalysed by aspartate-semialdehyde dehydrogenase: HPOKI422_06300.
3) L-Aspartate 4-semialdehyde => (2S,4S)-4-Hydroxy-2,3,4,5-tetrahydrodipicolinate. L-Aspartate 4-semialdehyde + Pyruvate <=> (2S,4S)-4-Hydroxy-2,3,4,5-tetrahydrodipicolinate + H2O (R10147, EC 4.3.3.7). Catalysed by 4-hydroxy-tetrahydrodipicolinate synthase: HPOKI422_02465.
4) (2S,4S)-4-Hydroxy-2,3,4,5-tetrahydrodipicolinate => 2,3,4,5-Tetrahydrodipicolinate. 2,3,4,5-Tetrahydrodipicolinate + NAD+ + H2O <=> (2S,4S)-4-Hydroxy-2,3,4,5-tetrahydrodipicolinate + NADH + H+ (R04198, EC 1.17.1.8). Catalysed by 4-hydroxy-tetrahydrodipicolinate reductase: HPOKI422_04490. Alternatively: 2,3,4,5-Tetrahydrodipicolinate + NADP+ + H2O <=> (2S,4S)-4-Hydroxy-2,3,4,5-tetrahydrodipicolinate + NADPH + H+ (R04199, EC 1.17.1.8). Catalysed by 4-hydroxy-tetrahydrodipicolinate reductase: HPOKI422_04490.
5) 2,3,4,5-Tetrahydrodipicolinate => N-Succinyl-2-L-amino-6-oxoheptanedioate. Succinyl-CoA + 2,3,4,5-Tetrahydrodipicolinate + H2O <=> CoA + N-Succinyl-2-L-amino-6-oxoheptanedioate (R04365, EC 2.3.1.117). Catalysed by 2,3,4,5-tetrahydropyridine-2,6-dicarboxylate N-succinyltransferase: HPOKI422_03885.
6) N-Succinyl-2-L-amino-6-oxoheptanedioate <=> N-Succinyl-LL-2,6-diaminoheptanedioate. Reaction R04475. No gene is listed for this step.
7) N-Succinyl-LL-2,6-diaminoheptanedioate => LL-2,6-Diaminoheptanedioate. N-Succinyl-LL-2,6-diaminoheptanedioate + H2O <=> Succinate + LL-2,6-Diaminoheptanedioate (R02734, EC 3.5.1.18). Catalysed by succinyl-diaminopimelate desuccinylase: HPOKI422_01355.
8) LL-2,6-Diaminoheptanedioate <=> meso-2,6-Diaminoheptanedioate (R02735, EC 5.1.1.7). Catalysed by diaminopimelate epimerase: HPOKI422_04185.
9) meso-2,6-Diaminoheptanedioate => L-Lysine. meso-2,6-Diaminoheptanedioate <=> L-Lysine + CO2 (R00451, EC 4.1.1.20). Catalysed by diaminopimelate decarboxylase: HPOKI422_01745.

## Further reactions
  meso-2,6-Diaminoheptanedioate => UDP-N-acetylmuramoyl-L-alanyl-gamma-D-glutamyl-meso-2,6-diaminopimelate. ATP + UDP-N-acetylmuramoyl-L-alanyl-D-glutamate + meso-2,6-Diaminoheptanedioate <=> ADP + Orthophosphate + UDP-N-acetylmuramoyl-L-alanyl-gamma-D-glutamyl-meso-2,6-diaminopimelate (R02788, EC 6.3.2.13). Catalysed by UDP-N-acetylmuramoyl-L-alanyl-D-glutamate--2,6-diaminopimelate ligase: HPOKI422_07585.
  UDP-N-acetylmuramoyl-L-alanyl-gamma-D-glutamyl-meso-2,6-diaminopimelate => UDP-N-acetylmuramoyl-L-alanyl-D-glutamyl-6-carboxy-L-lysyl-D-alanyl-D-alanine. ATP + UDP-N-acetylmuramoyl-L-alanyl-gamma-D-glutamyl-meso-2,6-diaminopimelate + D-Alanyl-D-alanine <=> ADP + Orthophosphate + UDP-N-acetylmuramoyl-L-alanyl-D-glutamyl-6-carboxy-L-lysyl-D-alanyl-D-alanine (R04617, EC 6.3.2.10). Catalysed by UDP-N-acetylmuramoyl-tripeptide--D-alanyl-D-alanine ligase: HPOKI422_03335.
  L-Homoserine <=> L-Aspartate 4-semialdehyde. L-Homoserine + NAD+ <=> L-Aspartate 4-semialdehyde + NADH + H+ (R01773, EC 1.1.1.3). Catalysed by homoserine dehydrogenase: HPOKI422_02900.
  L-Homoserine <=> L-Aspartate 4-semialdehyde. L-Homoserine + NADP+ <=> L-Aspartate 4-semialdehyde + NADPH + H+ (R01775, EC 1.1.1.3). Catalysed by homoserine dehydrogenase: HPOKI422_02900.
